Reactions with no subsystem in Acetivibrio clariflavus DSM 19732 (part 2 of 2)
Subsystem of KBase model GCF_000237085.1, a genome-scale metabolic model of Acetivibrio clariflavus DSM 19732. It holds 218 reactions and 186 genes.

- NADPH + H+ + 4-methyl-3-oxo-hexanoyl-ACP <-> NADP + 4-methyl-3-hydroxy-hexanoyl-ACP in the cytosol. 4-methyl-3-oxo-hexanoyl-ACP:NADP+ oxidoreductase (EC 1.1.1.0), encoded by CLOCL_RS04905 and CLOCL_RS15800 and CLOCL_RS16620 and CLOCL_RS11575 and CLOCL_RS04990.
- 4-methyl-3-hydroxy-hexanoyl-ACP -> H2O + 4-methyl-trans-hex-2-enoyl-ACP in the cytosol. 4-methyl-3-hydroxy-hexanoyl-ACP hydro-lyase (EC 4.2.1.0), no gene assigned.
- NADH + H+ + 4-methyl-trans-hex-2-enoyl-ACP -> NAD + 4-methyl-hexanoyl-ACP in the cytosol. 4-methyl-trans-hex-2-enoyl-ACP:NAD+ oxidoreductase (A-specific) (EC 1.3.1.0), no gene assigned.
- Malonyl-acyl-carrierprotein- + 4-methyl-hexanoyl-ACP -> CO2 + ACP + 6-methyl-3-oxo-octanoyl-ACP in the cytosol. 4-methyl-hexanoyl-ACP:malonyl-[acyl-carrier-protein] C-acyltransferase (decarboxylating) (EC 2.3.1.0), encoded by CLOCL_RS09075 and CLOCL_RS11565 and CLOCL_RS09065 and CLOCL_RS11585.
- NADPH + H+ + 6-methyl-3-oxo-octanoyl-ACP <-> NADP + 6-methyl-3-hydroxy-octanoyl-ACP in the cytosol. 6-methyl-3-oxo-octanoyl-ACP:NADP+ oxidoreductase (EC 1.1.1.0), encoded by CLOCL_RS04905 and CLOCL_RS15800 and CLOCL_RS16620 and CLOCL_RS11575 and CLOCL_RS04990.
- 6-methyl-3-hydroxy-octanoyl-ACP -> H2O + 6-methyl-trans-oct-2-enoyl-ACP in the cytosol. 6-methyl-3-hydroxy-octanoyl-ACP hydro-lyase (EC 4.2.1.0), no gene assigned.
- NADH + H+ + 6-methyl-trans-oct-2-enoyl-ACP -> NAD + 6-methyl-octanoyl-ACP in the cytosol. 6-methyl-trans-oct-2-enoyl-ACP:NAD+ oxidoreductase (A-specific) (EC 1.3.1.0), no gene assigned.
- Malonyl-acyl-carrierprotein- + 6-methyl-octanoyl-ACP -> CO2 + ACP + 8-methyl-3-oxo-decanoyl-ACP in the cytosol. 6-methyl-octanoyl-ACP:malonyl-[acyl-carrier-protein] C-acyltransferase (decarboxylating) (EC 2.3.1.0), encoded by CLOCL_RS11585 and CLOCL_RS11565 and CLOCL_RS09065 and CLOCL_RS09075.
- NADPH + H+ + 8-methyl-3-oxo-decanoyl-ACP <-> NADP + 8-methyl-3-hydroxy-decanoyl-ACP in the cytosol. 8-methyl-3-oxo-decanoyl-ACP:NADP+ oxidoreductase (EC 1.1.1.0), encoded by CLOCL_RS04905 and CLOCL_RS15800 and CLOCL_RS16620 and CLOCL_RS11575 and CLOCL_RS04990.
- 8-methyl-3-hydroxy-decanoyl-ACP -> H2O + 8-methyl-trans-dec-2-enoyl-ACP in the cytosol. 8-methyl-3-hydroxy-decanoyl-ACP hydro-lyase (EC 4.2.1.0), no gene assigned.
- NADH + H+ + 8-methyl-trans-dec-2-enoyl-ACP -> NAD + 8-methyl-decanoyl-ACP in the cytosol. 8-methyl-trans-dec-2-enoyl-ACP:NAD+ oxidoreductase (A-specific) (EC 1.3.1.0), no gene assigned.
- Malonyl-acyl-carrierprotein- + 8-methyl-decanoyl-ACP -> CO2 + ACP + 10-methyl-3-oxo-dodecanoyl-ACP in the cytosol. 8-methyl-decanoyl-ACP:malonyl-[acyl-carrier-protein] C-acyltransferase (decarboxylating) (EC 2.3.1.0), encoded by CLOCL_RS09075 and CLOCL_RS11565 and CLOCL_RS09065 and CLOCL_RS11585.
- NADPH + H+ + 10-methyl-3-oxo-dodecanoyl-ACP <-> NADP + 10-methyl-3-hydroxy-dodecanoyl-ACP in the cytosol. 10-methyl-3-oxo-dodecanoyl-ACP:NADP+ oxidoreductase (EC 1.1.1.0), encoded by CLOCL_RS04905 and CLOCL_RS15800 and CLOCL_RS16620 and CLOCL_RS11575 and CLOCL_RS04990.
- 10-methyl-3-hydroxy-dodecanoyl-ACP -> H2O + 10-methyl-trans-dodec-2-enoyl-ACP in the cytosol. 10-methyl-3-hydroxy-dodecanoyl-ACP hydro-lyase (EC 4.2.1.0), no gene assigned.
- NADH + H+ + 10-methyl-trans-dodec-2-enoyl-ACP -> NAD + 10-methyl-dodecanoyl-ACP in the cytosol. 10-methyl-trans-dodec-2-enoyl-ACP:NAD+ oxidoreductase (A-specific) (EC 1.3.1.0), no gene assigned.
- Malonyl-acyl-carrierprotein- + 10-methyl-dodecanoyl-ACP -> CO2 + ACP + 12-methyl-3-oxo-tetra-decanoyl-ACP in the cytosol. 10-methyl-dodecanoyl-ACP:malonyl-[acyl-carrier-protein] C-acyltransferase (decarboxylating) (EC 2.3.1.0), encoded by CLOCL_RS11585 and CLOCL_RS11565 and CLOCL_RS09065 and CLOCL_RS09075.
- NADPH + H+ + 12-methyl-3-oxo-tetra-decanoyl-ACP <-> NADP + 12-methyl-3-hydroxy-tetra-decanoyl-ACP in the cytosol. 12-methyl-3-oxo-tetra-decanoyl-ACP:NADP+ oxidoreductase (EC 1.1.1.0), encoded by CLOCL_RS04905 and CLOCL_RS15800 and CLOCL_RS16620 and CLOCL_RS11575 and CLOCL_RS04990.
- 12-methyl-3-hydroxy-tetra-decanoyl-ACP -> H2O + 12-methyl-trans-tetra-dec-2-enoyl-ACP in the cytosol. 12-methyl-3-hydroxy-tetra-decanoyl-ACP hydro-lyase (EC 4.2.1.0), no gene assigned.
- NADH + H+ + 12-methyl-trans-tetra-dec-2-enoyl-ACP -> NAD + 12-methyl-tetra-decanoyl-ACP in the cytosol. 12-methyl-trans-tetra-dec-2-enoyl-ACP:NAD+ oxidoreductase (A-specific) (EC 1.3.1.0), no gene assigned.
- Malonyl-acyl-carrierprotein- + 12-methyl-tetra-decanoyl-ACP -> CO2 + ACP + 14-methyl-3-oxo-hexa-decanoyl-ACP in the cytosol. 12-methyl-tetra-decanoyl-ACP:malonyl-[acyl-carrier-protein] C-acyltransferase (decarboxylating) (EC 2.3.1.0), encoded by CLOCL_RS11585 and CLOCL_RS11565 and CLOCL_RS09065 and CLOCL_RS09075.
- NADPH + H+ + 14-methyl-3-oxo-hexa-decanoyl-ACP <-> NADP + 14-methyl-3-hydroxy-hexa-decanoyl-ACP in the cytosol. 14-methyl-3-oxo-hexa-decanoyl-ACP:NADP+ oxidoreductase (EC 1.1.1.0), encoded by CLOCL_RS04905 and CLOCL_RS15800 and CLOCL_RS16620 and CLOCL_RS11575 and CLOCL_RS04990.
- 14-methyl-3-hydroxy-hexa-decanoyl-ACP -> H2O + 14-methyl-trans-hexa-dec-2-enoyl-ACP in the cytosol. 14-methyl-3-hydroxy-hexa-decanoyl-ACP hydro-lyase (EC 4.2.1.0), no gene assigned.
- NADH + H+ + 14-methyl-trans-hexa-dec-2-enoyl-ACP -> NAD + 14-methyl-hexa-decanoyl-ACP in the cytosol. 14-methyl-trans-hexa-dec-2-enoyl-ACP:NAD+ oxidoreductase (A-specific) (EC 1.3.1.0), no gene assigned.
- Citrate <-> Isocitrate in the cytosol. citrate hydroxymutase (EC 4.2.1.3), encoded by CLOCL_RS18720. KEGG R01324.
- -> DNA replication in the cytosol. DNA replication, encoded by CLOCL_RS07295 and CLOCL_RS09280 and CLOCL_RS01170 and CLOCL_RS07290 and CLOCL_RS12965 and CLOCL_RS00650 and CLOCL_RS20780 and CLOCL_RS09830 and CLOCL_RS19690 and CLOCL_RS16130 and CLOCL_RS01610 and CLOCL_RS15720 and CLOCL_RS12385 and CLOCL_RS00010 and CLOCL_RS20210 and CLOCL_RS09620 and CLOCL_RS12565 and CLOCL_RS20640 and CLOCL_RS19255 and CLOCL_RS10320 and CLOCL_RS00005 and CLOCL_RS10860 and CLOCL_RS12585 and CLOCL_RS00030 and CLOCL_RS12360.
- H2O + gly-asp-L <-> Glycine + L-Aspartate in the cytosol. aminopeptidase (EC 3.4.13.18), encoded by CLOCL_RS18925 or CLOCL_RS06685 or CLOCL_RS09210 or CLOCL_RS19845.
- H2O + Gly-Phe <-> Glycine + L-Phenylalanine in the cytosol. Gly-Phe aminopeptidase (EC 3.4.11.2), encoded by CLOCL_RS18925 or CLOCL_RS06685 or CLOCL_RS09210 or CLOCL_RS19845.
- H2O + L-alanylglycine <-> Glycine + L-Alanine in the cytosol. aminopeptidase (EC 3.4.13.18), encoded by CLOCL_RS18925 or CLOCL_RS06685 or CLOCL_RS09210 or CLOCL_RS19845.
- H2O + Gly-Tyr <-> Glycine + L-Tyrosine in the cytosol. Gly-Try aminopeptidase (EC 3.4.11.2), encoded by CLOCL_RS18925 or CLOCL_RS06685 or CLOCL_RS09210 or CLOCL_RS19845.
- H2O + Gly-Gln <-> Glycine + L-Glutamine in the cytosol. aminopeptidase (EC 3.4.13.18), encoded by CLOCL_RS18925 or CLOCL_RS06685 or CLOCL_RS09210 or CLOCL_RS19845.
- H2O + Gly-Cys <-> Glycine + L-Cysteine in the cytosol. Gly-Cys aminopeptidase (EC 3.4.11.2), encoded by CLOCL_RS18925 or CLOCL_RS06685 or CLOCL_RS09210 or CLOCL_RS19845.
- H2O + gly-glu-L <-> L-Glutamate + Glycine in the cytosol. methionyl aminopeptidase, encoded by CLOCL_RS18925 or CLOCL_RS06685 or CLOCL_RS09210 or CLOCL_RS19845.
- ATP + L-Glutamate + 10-Formyltetrahydrofolate -> ADP + Phosphate + H+ + 10-Formyl-THF-L-glutamate in the cytosol. 10-Formyltetrahydrofolate:L-glutamate ligase (ADP-forming) (EC 6.3.2.12, 6.3.2.17), encoded by CLOCL_RS12720. KEGG R01654.
- H2O + ala-L-glu-L <-> L-Glutamate + L-Alanine in the cytosol. methionyl aminopeptidase, encoded by CLOCL_RS18925 or CLOCL_RS06685 or CLOCL_RS09210 or CLOCL_RS19845.
- 2-Oxoglutarate + 4-Hydroxy-L-glutamate <-> L-Glutamate + 4-Hydroxy-2-oxoglutarate in the cytosol. 4-Hydroxy-L-glutamate:2-oxoglutarate aminotransferase (EC 2.6.1.23), encoded by CLOCL_RS13320 and CLOCL_RS08800 and CLOCL_RS14245 and CLOCL_RS15155 and CLOCL_RS12505. KEGG R03266.
- H2O + ala-L-Thr-L <-> L-Alanine + L-Threonine in the cytosol. methionyl aminopeptidase, encoded by CLOCL_RS18925 or CLOCL_RS06685 or CLOCL_RS09210 or CLOCL_RS19845.
- H2O + Ala-Gln <-> L-Alanine + L-Glutamine in the cytosol. aminopeptidase (EC 3.4.13.18), encoded by CLOCL_RS18925 or CLOCL_RS06685 or CLOCL_RS09210 or CLOCL_RS19845.
- H2O + ala-L-asp-L <-> L-Alanine + L-Aspartate in the cytosol. aminopeptidase (EC 3.4.13.18), encoded by CLOCL_RS18925 or CLOCL_RS06685 or CLOCL_RS09210 or CLOCL_RS19845.
- H2O + Ala-His <-> L-Alanine + L-Histidine in the cytosol. aminopeptidase (EC 3.4.13.18), encoded by CLOCL_RS18925 or CLOCL_RS06685 or CLOCL_RS09210 or CLOCL_RS19845.
- H2O + H+ + met-L-ala-L <-> L-Alanine + L-Methionine in the cytosol. methionyl aminopeptidase, encoded by CLOCL_RS18925 or CLOCL_RS06685 or CLOCL_RS09210 or CLOCL_RS19845.
- H2O + Gly-Met <-> Glycine + L-Methionine in the cytosol. aminopeptidase (EC 3.4.13.18), encoded by CLOCL_RS18925 or CLOCL_RS06685 or CLOCL_RS09210 or CLOCL_RS19845.
- H2O + Gly-Leu <-> Glycine + L-Leucine in the cytosol. Gly-Leu aminopeptidase (EC 3.4.11.2), encoded by CLOCL_RS18925 or CLOCL_RS06685 or CLOCL_RS09210 or CLOCL_RS19845.
- H2O + gly-asn-L <-> Glycine + L-Asparagine in the cytosol. methionyl aminopeptidase, encoded by CLOCL_RS18925 or CLOCL_RS06685 or CLOCL_RS09210 or CLOCL_RS19845.
- 24 UDP-glucose + Isopentadecanoyllipoteichoic acid (n=24), linked, unsubstituted <-> 24 UDP + Isopentadecanoyllipoteichoic acid (n=24), linked, glucose substituted in the cytosol. isopentadecanoyl-lipoteichoic acid synthesis (n=24), linked, glucose substituted (EC 2.4.1.52), encoded by CLOCL_RS13840.
- Malonyl-acyl-carrierprotein- + 4-methyl-pentanoyl-ACP -> CO2 + ACP + 6-methyl-3-oxo-heptanoyl-ACP in the cytosol. 4-methyl-pentanoyl-ACP:malonyl-[acyl-carrier-protein] C-acyltransferase (decarboxylating) (EC 2.3.1.0), encoded by CLOCL_RS11585 and CLOCL_RS11565 and CLOCL_RS09065 and CLOCL_RS09075.
- NADPH + H+ + 6-methyl-3-oxo-heptanoyl-ACP <-> NADP + 6-methyl-3-hydroxy-heptanoyl-ACP in the cytosol. 6-methyl-3-oxo-heptanoyl-ACP:NADP+ oxidoreductase (EC 1.1.1.0), encoded by CLOCL_RS04905 and CLOCL_RS15800 and CLOCL_RS16620 and CLOCL_RS11575 and CLOCL_RS04990.
- NAD + TTP <-> NADP + H+ + dTDP in the cytosol. NAD kinase (dTTP) (EC 2.7.1.23), encoded by CLOCL_RS09930.
- 24 UDP-N-acetylglucosamine + Palmitoyllipoteichoic acid (n=24), linked, unsubstituted <-> 24 UDP + Palmitoyllipoteichoic acid (n=24), linked, N-acetyl-D-glucosamine in the cytosol. palmitoyl-lipoteichoic acid synthesis (n=24), linked, N-acetylglucosamine substituted (EC 2.7.8.-), encoded by CLOCL_RS01420.
- H2O + gly-pro-L -> Glycine + L-Proline in the cytosol. methionyl aminopeptidase, encoded by CLOCL_RS18925 or CLOCL_RS06685 or CLOCL_RS09210 or CLOCL_RS19845.
- ATP + CoA + fa4 -> PPi + AMP + fa4coa in the cytosol. FACOAL150(anteiso) (EC 6.2.1.3), encoded by CLOCL_RS16635 and CLOCL_RS08390 and CLOCL_RS04550 and CLOCL_RS16605 and CLOCL_RS13040 and CLOCL_RS19400 and CLOCL_RS09060 and CLOCL_RS13000.
- Malonyl-acyl-carrierprotein- + 6-methyl-heptanoyl-ACP -> CO2 + ACP + 8-methyl-3-oxo-nonanoyl-ACP in the cytosol. 6-methyl-heptanoyl-ACP:malonyl-[acyl-carrier-protein] C-acyltransferase (decarboxylating) (EC 2.3.1.0), encoded by CLOCL_RS11585 and CLOCL_RS11565 and CLOCL_RS09065 and CLOCL_RS09075.
- NADPH + H+ + 8-methyl-3-oxo-nonanoyl-ACP <-> NADP + 8-methyl-3-hydroxy-nonanoyl-ACP in the cytosol. 8-methyl-3-oxo-nonanoyl-ACP:NADP+ oxidoreductase (EC 1.1.1.0), encoded by CLOCL_RS04905 and CLOCL_RS15800 and CLOCL_RS16620 and CLOCL_RS11575 and CLOCL_RS04990.
- 24 UDP-N-acetylglucosamine + Anteisopentadecanoyllipoteichoic acid (n=24), linked, unsubstituted <-> 24 UDP + Anteisopentadecanoyllipoteichoic acid (n=24), linked, N-acetyl-D-glucosamine in the cytosol. anteisopentadecanoyl-lipoteichoic acid synthesis (n=24), linked, N-acetylglucosamine substituted (EC 2.7.8.-), encoded by CLOCL_RS01420.
- ATP + H2CO3 + AIR -> ADP + Phosphate + H+ + 5'-Phosphoribosyl-4-carboxy-5-aminoimidazole in the cytosol. NCAIR synthetase and NCAIR mutase, encoded by CLOCL_RS15040.
- H2O + AIR <-> 0.5 O2 + Phosphate + H+ + Glycolaldehyde + Toxopyrimidine in the cytosol. 4-amino-5-hydroxymethyl-2-methylpyrimidine synthetase, encoded by CLOCL_RS12410.
- NH3 + H2O2 + Glycolaldehyde -> H2O + O2 + Aminoethanol in the cytosol. Ethanolamine:oxygen oxidoreductase (deaminating) (EC 1.4.3.8), no gene assigned. KEGG R01469.
- Acetyl-CoA + Carboxybiotin-carboxyl-carrier protein -> Malonyl-CoA + Holo-[carboxylase] in the cytosol. Acetyl-CoA:carbon-dioxide ligase (ADP-forming) (EC 6.4.1.2), encoded by CLOCL_RS07335. KEGG R04386.
- H+ + dATP + GMP <-> GDP + dADP in the cytosol. guanylate kinase (GMP:dATP), encoded by CLOCL_RS13500.
- -> RNA transcription in the cytosol. RNA transcription, encoded by CLOCL_RS03195 and CLOCL_RS20680 and CLOCL_RS11560 and CLOCL_RS03190 and CLOCL_RS08600 and CLOCL_RS10315 and CLOCL_RS12745 and CLOCL_RS20410 and CLOCL_RS18890 and CLOCL_RS20415 and CLOCL_RS10760 and CLOCL_RS02530 and CLOCL_RS11970.
- 2 H2O + Arabinan -> 3 L-Arabinose in the cytosol. alpha-N-arabinofuranosidase (EC 3.2.1.55), encoded by CLOCL_RS11920.
- H2O + NAD + Aminoacetaldehyde -> NADH + Glycine + 2 H+ in the cytosol. aldehyde dehydrogenase (aminoacetaldehyde, NAD), encoded by CLOCL_RS18390.
- H2O + Ala-Leu -> L-Alanine + L-Leucine in the cytosol. aminopeptidase (EC 3.4.13.18), encoded by CLOCL_RS18925 or CLOCL_RS06685 or CLOCL_RS09210 or CLOCL_RS19845.
- 24 UDP-glucose + Myristoyllipoteichoic acid (n=24), linked, unsubstituted <-> 24 UDP + Myristoyllipoteichoic acid (n=24), linked, glucose substituted in the cytosol. myristoyl-lipoteichoic acid synthesis (n=24), linked, glucose substituted (EC 2.4.1.52), encoded by CLOCL_RS13840.
- ATP + CoA + fa12 -> PPi + AMP + fa12coa in the cytosol. FACOAL170(anteiso) (EC 6.2.1.3), encoded by CLOCL_RS16635 and CLOCL_RS08390 and CLOCL_RS04550 and CLOCL_RS16605 and CLOCL_RS13040 and CLOCL_RS19400 and CLOCL_RS09060 and CLOCL_RS13000.
- -> Protein biosynthesis in the cytosol. Protein biosynthesis, encoded by CLOCL_RS19005 and CLOCL_RS03155 and CLOCL_RS06165 and CLOCL_RS18945 and CLOCL_RS13655 and CLOCL_RS12305 and CLOCL_RS20205 and CLOCL_RS18850 and CLOCL_RS18905 and CLOCL_RS12025 and CLOCL_RS12335 and CLOCL_RS19110 and CLOCL_RS03210 and CLOCL_RS03180 and CLOCL_RS18950 and CLOCL_RS19030 and CLOCL_RS18940 and CLOCL_RS13605 and CLOCL_RS08955 and CLOCL_RS18910 and CLOCL_RS05900 and CLOCL_RS08585 and CLOCL_RS13890 and CLOCL_RS18995 and CLOCL_RS18975 and CLOCL_RS12325 and CLOCL_RS18980 and CLOCL_RS14840 and CLOCL_RS19035 and CLOCL_RS00055 and CLOCL_RS00590 and CLOCL_RS18895 and CLOCL_RS18900 and CLOCL_RS08860 and CLOCL_RS19010 and CLOCL_RS03185 and CLOCL_RS13600 and CLOCL_RS19455 and CLOCL_RS10920 and CLOCL_RS06470 and CLOCL_RS04995 and CLOCL_RS06805 and CLOCL_RS20125 and CLOCL_RS14460 and CLOCL_RS18985 and CLOCL_RS03205 and CLOCL_RS12330 and CLOCL_RS03045 and CLOCL_RS18970 and CLOCL_RS00600 and CLOCL_RS14860 and CLOCL_RS18990 and CLOCL_RS14835 and CLOCL_RS19000 and CLOCL_RS20685 and CLOCL_RS05910 and CLOCL_RS18960 and CLOCL_RS03175 and CLOCL_RS04575 and CLOCL_RS05305 and CLOCL_RS05100 and CLOCL_RS19040 and CLOCL_RS20215 and CLOCL_RS18885 and CLOCL_RS19025 and CLOCL_RS19015 and CLOCL_RS06475 and CLOCL_RS12380 and CLOCL_RS18965 and CLOCL_RS18845 and CLOCL_RS19020 and CLOCL_RS12555 and CLOCL_RS18955 and CLOCL_RS19650 and CLOCL_RS07285.
- Malonyl-acyl-carrierprotein- + 12-methyl-tridecanoyl-ACP -> CO2 + ACP + 14-methyl-3-oxo-pentadecanoyl-ACP in the cytosol. 12-methyl-tridecanoyl-ACP:malonyl-[acyl-carrier-protein] C-acyltransferase (decarboxylating) (EC 2.3.1.0), encoded by CLOCL_RS09075 and CLOCL_RS11565 and CLOCL_RS09065 and CLOCL_RS11585.
- NADPH + H+ + 14-methyl-3-oxo-pentadecanoyl-ACP <-> NADP + 14-methyl-3-hydroxy-pentadecanoyl-ACP in the cytosol. 14-methyl-3-oxo-pentadecanoyl-ACP:NADP+ oxidoreductase (EC 1.1.1.0), encoded by CLOCL_RS04905 and CLOCL_RS15800 and CLOCL_RS16620 and CLOCL_RS11575 and CLOCL_RS04990.
- 24 UDP-glucose + Anteisopentadecanoyllipoteichoic acid (n=24), linked, unsubstituted <-> 24 UDP + Anteisopentadecanoyllipoteichoic acid (n=24), linked, glucose substituted in the cytosol. anteisopentadecanoyl-lipoteichoic acid synthesis (n=24), linked, glucose substituted (EC 2.4.1.52), encoded by CLOCL_RS13840.
- ATP + D-Fructose <-> ADP + H+ + D-fructose-6-phosphate in the cytosol. ATP:D-fructose 6-phosphotransferase (EC 2.7.1.1, 2.7.1.4), encoded by CLOCL_RS08915. KEGG R00760.
- D-mannose-6-phosphate <-> D-fructose-6-phosphate in the cytosol. D-mannose-6-phosphate aldose-ketose-isomerase (EC 5.3.1.8), encoded by CLOCL_RS04490 and CLOCL_RS06530. KEGG R00772.
- D-glucose-6-phosphate <-> D-fructose-6-phosphate in the cytosol. D-glucose-6-phosphate aldose-ketose-isomerase (EC 5.3.1.9), encoded by CLOCL_RS06485. KEGG R00771.
- 45 UDPglucuronate + 45 UDP-N-acetyl-D-galactosamine <-> 45 UDP + 45 UMP + teichuronic acid (GlcA + GalNac, 45 repeating unit) in the cytosol. teichuronic acid (n=45), unlinked, GalNAc-GlcA repeated, encoded by CLOCL_RS04925 and CLOCL_RS20505.
- ALCTT <-> 2-Oxo-3-hydroxyisovalerate in the cytosol. 2-Acetolactate methylmutase (EC 5.4.99.3), encoded by CLOCL_RS20255. KEGG R03052.
- hexadecanoyl-acp + Malonyl-acyl-carrierprotein- -> CO2 + ACP + 3-Oxooctodecanoyl-ACP in the cytosol. 3-Oxooctodecanoyl-ACP:malonyl-[acyl-carrier-protein] C-acyltransferase (decarboxylating) (EC 2.3.1.0), encoded by CLOCL_RS09075 and CLOCL_RS11565 and CLOCL_RS09065 and CLOCL_RS11585.
- NADPH + H+ + 3-Oxooctodecanoyl-ACP <-> NADP + 3-Hydroxyoctodecanoyl-ACP in the cytosol. 3-Hydroxyoctodecanoyl-ACP:NADP+ oxidoreductase (EC 1.1.1.0), encoded by CLOCL_RS04905 and CLOCL_RS15800 and CLOCL_RS16620 and CLOCL_RS11575 and CLOCL_RS04990.
- 24 UDP-N-acetylglucosamine + Isopentadecanoyllipoteichoic acid (n=24), linked, unsubstituted <-> 24 UDP + Isopentadecanoyllipoteichoic acid (n=24), linked, N-acetyl-D-glucosamine in the cytosol. isopentadecanoyl-lipoteichoic acid synthesis (n=24), linked, N-acetylglucosamine substituted (EC 2.7.8.-), encoded by CLOCL_RS01420.
- H2O + 5-Hydroxyisourate -> CO2 + H+ + (R)-Allantoin in the cytosol. rxn04132, no gene assigned. KEGG R06063.
- ATP + CoA + fa1 -> PPi + AMP + fa1coa in the cytosol. FACOAL140(ISO) (EC 6.2.1.3), encoded by CLOCL_RS16635 and CLOCL_RS08390 and CLOCL_RS04550 and CLOCL_RS16605 and CLOCL_RS13040 and CLOCL_RS19400 and CLOCL_RS09060 and CLOCL_RS13000.
- 24 UDP-glucose + Isotetradecanoyllipoteichoic acid (n=24), linked, unsubstituted <-> 24 UDP + Isotetradecanoyllipoteichoic acid (n=24), linked, glucose substituted in the cytosol. isotetradecanoyl-lipoteichoic acid synthesis (n=24), linked, glucose substituted (EC 2.4.1.52), encoded by CLOCL_RS13840.
- H2O + alpha-Methyl-D-glucoside <-> D-Glucose + Methanol in the cytosol. beta-glucosidase (methyl-alpha-D-glucoside) (EC 3.2.1.21), encoded by CLOCL_RS10815.
- H2O + beta-Methylglucoside <-> D-Glucose + Methanol in the cytosol. beta-glucosidase (EC 3.2.1.21), encoded by CLOCL_RS10815.
- H+ + Glycerol-3-phosphate + Palmitoyl-CoA -> CoA + 1-hexadecanoyl-sn-glycerol 3-phosphate in the cytosol. glycerol-3-phosphate: acyl-coa acyltransferase (16:0) (EC 2.3.1.15), encoded by CLOCL_RS12290 and CLOCL_RS11590.
- Palmitoyl-CoA + 1-hexadecanoyl-sn-glycerol 3-phosphate -> CoA + 1,2-dihexadecanoyl-sn-glycerol 3-phosphate in the cytosol. palmitoyl-1-acylglycerol-3-phosphate O-acyltransferase (EC 2.3.1.51), encoded by CLOCL_RS09005.
- ATP + CoA + fa11 -> PPi + AMP + fa11coa in the cytosol. FACOAL170(ISO) (EC 6.2.1.3), encoded by CLOCL_RS16635 and CLOCL_RS08390 and CLOCL_RS04550 and CLOCL_RS16605 and CLOCL_RS13040 and CLOCL_RS19400 and CLOCL_RS09060 and CLOCL_RS13000.
- 24 UDP-glucose + Isohexadecanoyllipoteichoic acid (n=24), linked, unsubstituted <-> 24 UDP + Isohexadecanoyllipoteichoic acid (n=24), linked, glucose substituted in the cytosol. isohexadecanoyl-lipoteichoic acid synthesis (n=24), linked, glucose substituted (EC 2.4.1.52), encoded by CLOCL_RS13840.
- ATP + CoA + fa3 -> PPi + AMP + fa3coa in the cytosol. FACOAL150(ISO) (EC 6.2.1.3), encoded by CLOCL_RS16635 and CLOCL_RS08390 and CLOCL_RS04550 and CLOCL_RS16605 and CLOCL_RS13040 and CLOCL_RS19400 and CLOCL_RS09060 and CLOCL_RS13000.
- 24 UDP-N-acetylglucosamine + Isohexadecanoyllipoteichoic acid (n=24), linked, unsubstituted <-> 24 UDP + Isohexadecanoyllipoteichoic acid (n=24), linked, N-acetyl-D-glucosamine in the cytosol. isohexadecanoyl-lipoteichoic acid synthesis (n=24), linked, N-acetylglucosamine substituted (EC 2.7.8.-), encoded by CLOCL_RS01420.
- Phosphate + Glycogen <-> Glucose-1-phosphate + glycogen(n-1) in the cytosol. 1,4-alpha-glucan-branching enzyme, encoded by CLOCL_RS15190.
- H2O + 5-Hydroxyisourate -> CO2 + H+ + Allantoin in the cytosol. rxn04133, no gene assigned. KEGG R06064.
- Malonyl-acyl-carrierprotein- + 8-methyl-nonanoyl-ACP -> CO2 + ACP + 10-methyl-3-oxo-undecanoyl-ACP in the cytosol. 8-methyl-nonanoyl-ACP:malonyl-[acyl-carrier-protein] C-acyltransferase (decarboxylating) (EC 2.3.1.0), encoded by CLOCL_RS11585 and CLOCL_RS11565 and CLOCL_RS09065 and CLOCL_RS09075.
- NADPH + H+ + 10-methyl-3-oxo-undecanoyl-ACP <-> NADP + 10-methyl-3-hydroxy-undecanoyl-ACP in the cytosol. 10-methyl-3-oxo-undecanoyl-ACP:NADP+ oxidoreductase (EC 1.1.1.0), encoded by CLOCL_RS04905 and CLOCL_RS15800 and CLOCL_RS16620 and CLOCL_RS11575 and CLOCL_RS04990.
- H2O2 + trdrd -> 2 H2O + trdox in the cytosol. hydrogen peroxide reductase (thioredoxin) (EC 1.11.1.-), encoded by CLOCL_RS15170.
- 24 UDP-N-acetylglucosamine + Myristoyllipoteichoic acid (n=24), linked, unsubstituted <-> 24 UDP + Myristoyllipoteichoic acid (n=24), linked, N-acetyl-D-glucosamine in the cytosol. myristoyl-lipoteichoic acid synthesis (n=24), linked, N-acetylglucosamine substituted (EC 2.7.8.-), encoded by CLOCL_RS01420.
- H2O + Cystathionine -> NH3 + Pyruvate + Homocysteine in the cytosol. Cystathionine L-homocysteine-lyase (deaminating) (EC 4.4.1.8), encoded by CLOCL_RS13355. KEGG R01285.
- CO2 + Acetyl-CoA + H+ + Reducedferredoxin <-> CoA + Pyruvate + Oxidizedferredoxin in the cytosol. pyruvate ferredoxin oxidoreductase (EC 1.2.7.1), encoded by CLOCL_RS13315 or CLOCL_RS13300 or CLOCL_RS13305 or CLOCL_RS13310 or (CLOCL_RS03055 and CLOCL_RS00115).
- TPP + ALCTT <-> Pyruvate + 2-Hydroxyethyl-ThPP in the cytosol. 2-Acetolactate pyruvate-lyase (carboxylating) (EC 2.2.1.6), encoded by CLOCL_RS03150 and CLOCL_RS19880 and CLOCL_RS20260 and CLOCL_RS20265. KEGG R03050.
- 2-Oxobutyrate + 2-Hydroxyethyl-ThPP <-> TPP + 2-Aceto-2-hydroxybutanoate in the cytosol. (S)-2-Aceto-2-hydroxybutanoate pyruvate-lyase (carboxylating) (EC 2.2.1.6), encoded by CLOCL_RS03150 and CLOCL_RS19880 and CLOCL_RS20260 and CLOCL_RS20265. KEGG R04673.
- 3 H2O + H2S + 3 Oxidizedferredoxin <-> 6 H+ + Sulfite + 3 Reducedferredoxin in the cytosol. sulphite reductase (EC 1.8.7.1), encoded by CLOCL_RS16750.
- 24 UDP-N-acetylglucosamine + Isotetradecanoyllipoteichoic acid (n=24), linked, unsubstituted <-> 24 UDP + Isotetradecanoyllipoteichoic acid (n=24), linked, N-acetyl-D-glucosamine in the cytosol. isotetradecanoyl-lipoteichoic acid synthesis (n=24), linked, N-acetylglucosamine substituted (EC 2.7.8.-), encoded by CLOCL_RS01420.
- Malonyl-acyl-carrierprotein- + 10-methyl-undecanoyl-ACP -> CO2 + ACP + 12-methyl-3-oxo-tridecanoyl-ACP in the cytosol. 10-methyl-undecanoyl-ACP:malonyl-[acyl-carrier-protein] C-acyltransferase (decarboxylating) (EC 2.3.1.0), encoded by CLOCL_RS11585 and CLOCL_RS11565 and CLOCL_RS09065 and CLOCL_RS09075.
- NADPH + H+ + 12-methyl-3-oxo-tridecanoyl-ACP <-> NADP + 12-methyl-3-hydroxy-tridecanoyl-ACP in the cytosol. 12-methyl-3-oxo-tridecanoyl-ACP:NADP+ oxidoreductase (EC 1.1.1.0), encoded by CLOCL_RS04905 and CLOCL_RS15800 and CLOCL_RS16620 and CLOCL_RS11575 and CLOCL_RS04990.
- UDP-glucose + 1,2-Diacyl-sn-glycerol dioctadecanoyl -> UDP + Monoglucosyl-1,2 distearoylglycerol in the cytosol. stearoyl-UDP-glucosyltransferase (monoglucosyl), no gene assigned.
- UDP-glucose + Monoglucosyl-1,2 distearoylglycerol -> UDP + Diglucosyl-1,2 distearoylglycerol in the cytosol. stearoyl-UDP-glucosyltransferase (diglucosyl), no gene assigned.
- 24 CDPglycerol + Diglucosyl-1,2 distearoylglycerol -> 24 CMP + 24 H+ + Stearoyllipoteichoic acid (n=24), linked, unsubstituted in the cytosol. stearoyl-lipoteichoic acid synthesis (n=24), linked, unsubstituted (EC 2.7.8.12), no gene assigned.
- 24 UDP-N-acetylglucosamine + Stearoyllipoteichoic acid (n=24), linked, unsubstituted <-> 24 UDP + Stearoyllipoteichoic acid (n=24), linked, N-acetyl-D-glucosamine in the cytosol. stearoyl-lipoteichoic acid synthesis (n=24), linked, N-acetylglucosamine substituted (EC 2.7.8.-), encoded by CLOCL_RS01420.
- 24 UDP-glucose + Stearoyllipoteichoic acid (n=24), linked, unsubstituted <-> 24 UDP + Stearoyllipoteichoic acid (n=24), linked, glucose substituted in the cytosol. stearoyl-lipoteichoic acid synthesis (n=24), linked, glucose substituted (EC 2.4.1.52), encoded by CLOCL_RS13840.
- 24 ATP + 24 D-Alanine + Stearoyllipoteichoic acid (n=24), linked, unsubstituted -> 24 PPi + 24 AMP + 48 H+ + Stearoyllipoteichoic acid (n=24), linked, D-alanine substituted in the cytosol. stearoyl-lipoteichoic acid synthesis (n=24), unlinked, D-alanine substituted, no gene assigned.
- H2O + 30 UDP-glucose + 30 UDP-N-acetyl-D-galactosamine -> 30 UDP + 30 H+ + 30 UMP + tcam in the cytosol. TECA4S, no gene assigned.
- O2 + 2 Nitrite -> 2 Nitrate in the cytosol. nitrite oxidase, no gene assigned. KEGG R00800.
- Isopentenyldiphosphate + all-trans-Heptaprenyl diphosphate -> PPi + H+ + Farnesylfarnesylgeraniol in the cytosol. rxn12008 (EC 2.5.1.-), no gene assigned. KEGG R05611.
- O2 + 2 2-Octaprenylphenol -> 2 2-Octaprenyl-6-hydroxyphenol in the cytosol. 2-octaprenylphenol hydroxylase, no gene assigned.
- O2 + 2-Octaprenyl-6-methoxyphenol -> H2O + 2-Octaprenyl-6-methoxy-1,4-benzoquinone in the cytosol. 2-octaprenyl-6-methoxyphenol hydroxylase, no gene assigned.
- 2-Oxoglutarate + H+ + Isochorismate -> CO2 + Pyruvate + SHCHC in the cytosol. menaquinone biosynthesis protein-related (EC 2.5.1.64, 4.1.1.71, 4.1.3.-), no gene assigned.
- H+ + 5-Methylthioadenosine + L-Homoserine -> H2O + S-Adenosyl-L-methionine in the cytosol. S-Adenosyl-L-methionine hydrolase (EC 3.3.1.2), no gene assigned. KEGG R00175.
- 45 CDPglycerol + N-Acetyl-beta-D-mannosaminyl-1,4-N-acetyl-D- glucosaminyldiphosphoundecaprenol -> 45 CMP + 45 H+ + Prenol-45n teichoic acid in the cytosol. CDP-glycerol:poly(glycerophosphate) glycerophosphotransferase (EC 2.7.8.12), no gene assigned.
- 45 UDP-glucose + Prenol-45n teichoic acid <-> 45 UDP + Prenol-45n teichoic acid-glucose substituted in the cytosol. Poly(glycerol-phosphate) alpha-glucosyltransferase (EC 2.4.1.52), encoded by CLOCL_RS13840.
- 45 ATP + 45 D-Alanine + Prenol-45n teichoic acid -> 45 PPi + 45 AMP + 90 H+ + Prenol-45n teichoic acid-alanine substituted in the cytosol. D-alanine-poly(phosphoribitol) ligase (EC 6.1.1.13), no gene assigned.